ARGDEGRAD-PWY2 in an organism or community that the file does not name
Subsystem of C_beijerinckii_791 (DriesClose/Validation-PaRMMoSaHN), a genome-scale metabolic model of an organism or community that the file does not name. It holds 4 reactions and 3 genes.

1. ATP:carbamate phosphotransferase (rxn00114_c0), EC 2.7.2.2
   CO2 + NH3 + ATP <-> 2 H+ + ADP + Carbamoylphosphate  (cytosol)
   Genes: HFBJIN_10250
   KEGG R00150; MetaNetX MNXR96482

2. ATP:carbamate phosphotransferase (rxn01016_c0), EC 2.7.2.2
   ATP + Carbamate <-> ADP + Carbamoylphosphate  (cytosol)
   Genes: HFBJIN_10250
   KEGG R01395; MetaNetX MNXR106966

3. Carbamoyl-phosphate:L-ornithine carbamoyltransferase (rxn01019_c0), EC 2.1.3.3
   Carbamoylphosphate + Ornithine -> Phosphate + H+ + Citrulline  (cytosol)
   Genes: HFBJIN_12750 or HFBJIN_22990
   KEGG R01398; MetaNetX MNXR102137

4. L-Arginine iminohydrolase (rxn00395_c0), EC 3.5.3.6
   H2O + L-Arginine -> NH3 + Citrulline  (cytosol)
   KEGG R00552; MetaNetX MNXR95941

Genes: HFBJIN_10250, HFBJIN_12750, HFBJIN_22990